AGORA2 Streptococcus mutans TCI 125: Pentose and glucuronate interconversions
Organism: Streptococcus mutans TCI 125
12 reactions and 16 genes.

- D-Arabinonate ⇌ 2-Dehydro-3-deoxy-D-xylonate + Water in the cytosol. D-Arabinonate hydro-lyase, encoded by WP_019317755.1 or WP_002268138.1.
- L-arabinitol + Nicotinamide adenine dinucleotide phosphate ⇌ L-arabinose + proton + Nicotinamide adenine dinucleotide phosphate - reduced in the cytosol. L-arabinitol:NADP oxidoreductase (EC 1.1.1.21), encoded by K75_RS0103690.
- L-arabinose ⇌ L-Ribulose in the cytosol. L-arabinose isomerase (EC 5.3.1.4), encoded by WP_002271014.1 or K75_RS0108040.
- D-ribose ⇌ D-ribulose in the cytosol. D ribose aldose ketose isomerase, encoded by K75_RS0102375.
- hydrogenphosphate + GDP-L-galactose ⇌ D-galactopyranose 1-phosphate + GDP + proton in the cytosol. GDP-L-galactose phosphorylase, encoded by WP_002300931.1.
- gamma-D-Galactonolactone + Water ⇌ D-Galactonate + proton in the cytosol. D-Galactono-1,4-lactone hydroxyacylhydrolase, encoded by WP_002267295.1.
- ATP + D-Galacturonate ⇌ ADP + D-Galacturonate 1-phosphate in the cytosol. ATP:D-galacturonate 1-phosphotransferase, encoded by WP_002262709.1.
- D-glucuronate ⇌ D-Fructuronate in the cytosol. glucuronate isomerase (D-glucuronate) (EC 5.3.1.12), encoded by hisA [WP_002271070.1].
- D-Galacturonate ⇌ D-Tagaturonate in the cytosol. glucuronate isomerase (D-galacturonate) (EC 5.3.1.12), encoded by hisA [WP_002271070.1].
- L-Ribulose 5-phosphate ⇌ L-Xylulose 5-phosphate in the cytosol. L-ribulose-5-phosphate 3-epimerase (EC 5.1.3.22, 5.-.-.-), encoded by I6L88_RS00900 [WP_002263678.1] or K75_RS0107770.
- L-Ribulose 5-phosphate ⇌ D-xylulose 5-phosphate(2-) in the cytosol. L-ribulose-phosphate 4-epimerase (EC 5.1.3.4), encoded by WP_002295568.1 or K75_RS0101150.
- aldehydo-D-xylose ⇌ D-xylulose in the cytosol. xylose isomerase (EC 5.3.1.5), encoded by WP_002262911.1 or K75_RS0101290.